# Degradation of aromatic compounds - Micrococcus yunnanensis
KEGG pathway myu01220
Organism: Micrococcus yunnanensis (Prokaryotes > Bacteria > Actinomycetota > Micrococcus)
The steps and any description are KEGG's general ones. This genome's genes are matched to them by orthology.
Only part of this genome's gene assignments is listed here.
Class: Pathway map

Reactions
trans-Cinnamate => cis-3-(3-Carboxyethenyl)-3,5-cyclohexadiene-1,2-diol. trans-Cinnamate + Oxygen + NADH + H+ <=> cis-3-(3-Carboxyethenyl)-3,5-cyclohexadiene-1,2-diol + NAD+ (R06783, EC 1.14.12.19). Catalysed by 3-phenylpropionate/trans-cinnamate dioxygenase ferredoxin reductase component: M8233_09575.
2-Hydroxy-5-carboxymethylmuconate semialdehyde => 5-Carboxymethyl-2-hydroxymuconate. 2-Hydroxy-5-carboxymethylmuconate semialdehyde + NAD+ + H2O <=> 5-Carboxymethyl-2-hydroxymuconate + NADH + H+ (R04418, EC 1.2.1.60). Catalysed by 5-carboxymethyl-2-hydroxymuconic-semialdehyde dehydrogenase: hpaE (M8233_09545).
3,4-Dihydroxybenzoate => 3-Carboxy-cis,cis-muconate. 3,4-Dihydroxybenzoate + Oxygen <=> 3-Carboxy-cis,cis-muconate (R01631, EC 1.13.11.3). Catalysed by protocatechuate 3,4-dioxygenase, alpha subunit: pcaG (M8233_09635); protocatechuate 3,4-dioxygenase, beta subunit: pcaH (M8233_09640).
4-Hydroxybenzoate => 3,4-Dihydroxybenzoate. 4-Hydroxybenzoate + Oxygen + NADPH + H+ <=> 3,4-Dihydroxybenzoate + NADP+ + H2O (R01298, EC 1.14.13.2). Catalysed by p-hydroxybenzoate 3-monooxygenase: M8233_09645.
Phenylpropanoate => cis-3-(Carboxy-ethyl)-3,5-cyclo-hexadiene-1,2-diol. Phenylpropanoate + Oxygen + NADH + H+ <=> cis-3-(Carboxy-ethyl)-3,5-cyclo-hexadiene-1,2-diol + NAD+ (R06782, EC 1.14.12.19). Catalysed by 3-phenylpropionate/trans-cinnamate dioxygenase ferredoxin reductase component: M8233_09575.
1-Hydroxymethylnaphthalene => 1-Naphthaldehyde. 1-Hydroxymethylnaphthalene + NAD+ <=> 1-Naphthaldehyde + NADH + H+ (R06917, EC 1.1.1.1). Catalysed by alcohol dehydrogenase, propanol-preferring: adhP (M8233_10280).
(2-Naphthyl)methanol => 2-Naphthaldehyde. (2-Naphthyl)methanol + NAD+ <=> 2-Naphthaldehyde + NADH + H+ (R06927, EC 1.1.1.1). Catalysed by alcohol dehydrogenase, propanol-preferring: adhP.
